Valine, leucine and isoleucine degradation in Clostridium sp. SS2/1
Subsystem of MegaModel for ASV00190;seqs=154591;samples=417 from 1 members (ModelSEED/MicrobiomeNotebooks), a genome-scale metabolic model of Clostridium sp. SS2/1. It holds 3 reactions and 3 genes.
The model file names no subsystems; reactions are grouped by the subsystem or pathway that their identifiers have in BiGG, VMH, KEGG or MetaCyc, so a group may be only a fragment of its pathway.

1. 3-hydroxyacyl-CoA dehydratase (3-hydroxyisobutyryl-CoA) (ECOAH12), EC 4.2.1.17
   2-Methylprop-2-enoyl-CoA + H2O → (S)-3-Hydroxyisobutyryl-CoA  (cytosol)
   Genes: 411484.7.peg.202

2. 3-hydroxyacyl-CoA dehydrogenase (2-Methylacetoacetyl-CoA) (HACD9), EC 1.1.1.35
   (2S,3S)-3-hydroxy-2-methylbutanoyl-CoA(4-) + NAD+ ⇌ 2-methylacetoacetyl-CoA(4-) + H+ + NADH  (cytosol)
   Genes: 411484.7.peg.1376

3. 2-Methylacetyl-CoA thiolase (MACCOAT), EC 2.3.1.16
   2-methylacetoacetyl-CoA(4-) + CoA → Propanoyl-CoA + Acetyl-CoA  (cytosol)
   Genes: 411484.7.peg.1378